AGORA2 Bacillus cereus BAG5O 1: Nitrogen metabolism
Organism: Bacillus cereus BAG5O 1
6 reactions and 5 genes.

- Cyanate + Water => Carbamate in the cytosol. carbamate hydro-lyase (EC 4.2.1.104), encoded by WP_001081568.1 or IEC_RS21295. MetaNetX MNXR17227.
- Carbamate + 2 proton <=> Carbon dioxide + Ammonium in the cytosol. carbamate hydro-lyase (EC 4.2.1.104), encoded by WP_001081568.1 or IEC_RS21295. MetaNetX MNXR81877.
- Cyanate + proton + Bicarbonate <=> Carbamate + Carbon dioxide in the cytosol. Cyanate C-N-lyase, encoded by IEC_RS21295 or WP_001081568.1.
- Water + Nicotinamide adenine dinucleotide + Ammonium <=> 2 proton + Hydroxylamine + Nicotinamide adenine dinucleotide - reduced in the cytosol. NADH:hydroxylamine oxidoreductase, encoded by IEC_RS12620 or WP_002093521.1.
- Nicotinamide adenine dinucleotide - reduced + 2 Nitric oxide + 2 O2 => proton + Nicotinamide adenine dinucleotide + 2 Nitrate in the cytosol. nitric oxide dioxygenase (EC 1.14.12.17), encoded by 1053188.3.694_87.peg. MetaNetX MNXR3849.
- Nicotinamide adenine dinucleotide phosphate - reduced + 2 Nitric oxide + 2 O2 => proton + Nicotinamide adenine dinucleotide phosphate + 2 Nitrate in the cytosol. nitric oxide dioxygenase (EC 1.14.12.17), encoded by 1053188.3.694_87.peg. MetaNetX MNXR3850.